Pathway: Degradation of aromatic compounds - Rickettsia prowazekii NMRC Madrid E
KEGG pathway rpn01220
Organism: Rickettsia prowazekii NMRC Madrid E (Prokaryotes > Bacteria > Alphaproteobacteria > Rickettsia)
The steps and any description are KEGG's general ones. This genome's genes are matched to them by orthology.
Class: Pathway map

Microorganisms are known to be capable of degrading diverse chemical substances including man-made chemicals in the environment that are mostly aromatic compounds. This diagram illustrates combination patterns of reaction modules for biodegradation of aromatic compounds, consisting of three main types of ring dihydroxylation modules, followed by meta- or ortho-cleavage modules, together with an optional preprocessing module for converting methyl group to carboxyl group on the aromatic ring.

Reactions:
  3,4-Dihydroxybenzoate => 3-Carboxy-cis,cis-muconate. 3,4-Dihydroxybenzoate + Oxygen <=> 3-Carboxy-cis,cis-muconate (R01631, EC 1.13.11.3). Catalysed by protocatechuate 3,4-dioxygenase, beta subunit: H374_6770.
  Phenol => 4-Hydroxybenzoate. 4-Hydroxybenzoate <=> Phenol + CO2 (R01238, EC 4.1.1.61). Catalysed by flavin prenyltransferase: H374_5250.
